One subsystem of GCA_000018045.1 (dienerlab/2026_strain_course), a genome-scale metabolic model of an organism or community that the file does not name: 5 reactions and 3 genes.

reaction | equation | compartment | EC | gene rule | PMID
D-glucuronate aldose-ketose-isomerase | Glucuronate <=> D-Fructuronate | cytosol | 5.3.1.12 | CP000822_1_3110 or CP000822_1_3734 | -
D-glucuronate aldose-ketose-isomerase | beta-D-Glucuronic acid <=> D-Fructuronate | cytosol | 5.3.1.12 | CP000822_1_3110 or CP000822_1_3734 | -
D-Galacturonate aldose-ketose-isomerase | D-Galacturonate <=> D-Tagaturonate | cytosol | 5.3.1.12 | CP000822_1_3110 or CP000822_1_3734 | -
D-Galacturonate aldose-ketose-isomerase | galacturonate <=> D-Tagaturonate | cytosol | 5.3.1.12 | CP000822_1_3110 or CP000822_1_3734 | -
RXN-2102 | 3 H2O + Methylesterified-homogalacturonan-c0 => 3 H+ + 3 Methanol + 1-4-alpha-D-galacturonosyl | cytosol | 3.1.1.11 | CP000822_1_1955 | -

Subsystem: pectin degradation II